Bifidobacterium_pseudocatenulatum (ChildrenGutMicrobialGEMs): Exchange and demand reactions
Organism: Bifidobacterium pseudocatenulatum
96 reactions.

Boundary reactions, cyrosol, enters the system: Protein biosynthesis; DNA replication; RNA transcription.

Boundary reactions, cyrosol, both ways: 4-5-dihydroxy-2-3-pentanedione; glycogen(n-1); Biomass.

Boundary reactions, extracellular, both ways: met-L-ala-L; L-Valine; Ala-Leu; Thyminose; Mg; Gly-Cys; H+; L-methionine R-oxide; K+; Zn2+; Phosphate; Gly-Tyr; Dulcose; Cys-Gly; ala-L-glu-L; L-Methionine; XAN; D-Glucose; gly-asp-L; D-Fructose; Salicin; L-Phenylalanine; Ala-His; Gly-Leu; D-Ribose; Na+; L-Proline; ala-L-asp-L; Maltohexaose; D-Mannitol; Glycerol; Sorbitol; Ala-Gln; L-Isoleucine; NH3; L-Arabinose; L-Glutamine; L-Leucine; Fe2+; Cl-; BIOT; gly-glu-L; Mn2+; GLUM; Melibiose; Gly-Gln; gly-asn-L; Cd2+; Amylotriose; Cytosine; L-Methionine S-oxide; Hg2+; Sulfate; L-alanylglycine; N-Acetyl-D-glucosamine; Thiamin; L-Tryptophan; Gly-Met; Uracil; Cu2+; Pb; Co2+; TRHL; D-Mannose; Sucrose; Maltose; Gly-Phe; Urea; ala-L-Thr-L; D-Methionine; gly-pro-L; Allantoin; Ursin; Riboflavin; L-Tyrosine; fe3; H2O; CO2; L-Arginine; ddca; L-Histidine; 4-Hydroxy-benzylalcohol; Ca2+; L-Lysine; ocdca; Myristic acid; L-Alanine; L-Aspartate; L-Cysteine.

Boundary reactions, extracellular, leaves the system: O2.